Fatty acid elongation in Cutibacterium avidum 44067
Subsystem of 1170318.3 (emmamglass/PATHGENN), a genome-scale metabolic model of Cutibacterium avidum 44067. It holds 7 reactions and 2 genes.
The model file names no subsystems; reactions are grouped by the subsystem or pathway that their identifiers have in BiGG, VMH, KEGG or MetaCyc, so a group may be only a fragment of its pathway.
Identifiers like pra:PALO_01520 are KEGG genes, often of other species, which seem to stand in for this genome's matching genes.

- (S)-Hydroxyoctanoyl-CoA <-> (2E)-Octenoyl-CoA + H2O in the cytosol. Enoyl-Coa Hydratase (C8:0) (EC 4.2.1.17, 4.2.1.74), encoded by pra:PALO_01520 or dex:HWD60_13890.
- (S)-Hydroxyhexanoyl-CoA <-> (2E)-Hexenoyl-CoA + H2O in the cytosol. Enoyl-Coa Hydratase (C6:0) (EC 4.2.1.-, 4.2.1.17, 4.2.1.74), encoded by pra:PALO_01520 or dex:HWD60_13890.
- (S)-3-Hydroxytetradecanoyl-CoA <-> (2E)-Tetradecenoyl-CoA + H2O in the cytosol. Enoyl-Coa Hydratase (C14:0) (EC 4.2.1.17, 4.2.1.74), encoded by pra:PALO_01520 or dex:HWD60_13890.
- (S)-3-Hydroxydodecanoyl-CoA <-> (2E)-Dodecenoyl-CoA + H2O in the cytosol. Enoyl-Coa Hydratase (C12:0) (EC 4.2.1.17, 4.2.1.74), encoded by pra:PALO_01520 or dex:HWD60_13890.
- (S)-Hydroxydecanoyl-CoA <-> (2E)-Decenoyl-CoA + H2O in the cytosol. Enoyl-Coa Hydratase (C10:0) (EC 4.2.1.17, 4.2.1.74), encoded by pra:PALO_01520 or dex:HWD60_13890.
- (S)-3-Hydroxyhexadecanoyl-CoA <-> (2E)-Hexadecenoyl-CoA + H2O in the cytosol. Enoyl-Coa Hydratase (C16:0) (EC 4.2.1.17, 4.2.1.74), encoded by pra:PALO_01520 or dex:HWD60_13890.
- (S)-3-Hydroxyacyl-CoA <-> trans-2-Enoyl-CoA + H2O in the cytosol. (3S)-3-Hydroxyacyl-CoA hydro-lyase (EC 4.2.1.-, 4.2.1.134, 4.2.1.17), encoded by dex:HWD60_13890.